# Ascorbate and aldarate metabolism - Halobacterium sp. GSL-19
KEGG pathway hags00053
Organism: Halobacterium sp. GSL-19 (Prokaryotes > Archaea > Methanobacteriota > Halobacterium)
Projected from a reference pathway through KEGG orthologs, so not all of it need apply to this organism.
Class: Metabolism > Carbohydrate metabolism

[Reactions]
- UDP-glucose => UDP-glucuronate. UDP-glucose + H2O + 2 NAD+ <=> UDP-glucuronate + 2 NADH + 2 H+ (R00286, EC 1.1.1.22). Catalysed by UDPglucose 6-dehydrogenase: JT689_05530.
- D-Glucuronolactone <=> D-Glucarate. D-Glucuronolactone + NAD+ + 2 H2O <=> D-Glucarate + NADH + H+ (R02957, EC 1.2.1.3). Catalysed by aldehyde dehydrogenase (NAD+): JT689_04460, JT689_11610.
- 2,5-Dioxopentanoate <=> 2-Oxoglutarate. 2,5-Dioxopentanoate + NADP+ + H2O <=> 2-Oxoglutarate + NADPH + H+ (R00264, EC 1.2.1.3). Catalysed by aldehyde dehydrogenase (NAD+): JT689_04460, JT689_11610.
